AGORA2 Ruminococcaceae nov ERR1022311: Peptide metabolism
Organism: Ruminococcaceae nov ERR1022311
18 reactions and 3 genes.

reaction | equation | compartment | EC | gene rule | PMID
ALAASP1c: Hydrolysis of L-alanyl-L-aspartate | L-alanyl-L-aspartate + H2O <=> L-alanine + L-aspartate | cytosol | 3.4.11.23 | ERR1022311.contigs.RAST.CDS.1688 or ERR1022311.contigs.RAST.CDS.1602 or ERR1022311.contigs.RAST.CDS.1364 | -
ALAGLN1c: Hydrolysis of L-alanyl-L-glutamine | L-alanyl-L-glutamine + H2O <=> L-alanine + L-glutamine | cytosol | 3.4.11.23 | ERR1022311.contigs.RAST.CDS.1688 or ERR1022311.contigs.RAST.CDS.1602 or ERR1022311.contigs.RAST.CDS.1364 | -
ALAGLU1c: Hydrolysis of L-alanyl-L-glutamate | L-alanyl-L-glutamate + H2O <=> L-alanine + L-glutamate | cytosol | 3.4.11.23 | ERR1022311.contigs.RAST.CDS.1688 or ERR1022311.contigs.RAST.CDS.1602 or ERR1022311.contigs.RAST.CDS.1364 | -
ALAGLY1c: Hydrolysis of L-alanylglycine | L-alanylglycine + H2O <=> L-alanine + Glycine | cytosol | 3.4.11.23 | ERR1022311.contigs.RAST.CDS.1688 or ERR1022311.contigs.RAST.CDS.1602 or ERR1022311.contigs.RAST.CDS.1364 | -
ALAHIS1c: Hydrolysis of L-alanyl-L-histidine | L-alanyl-L-histidine + H2O <=> L-alanine + L-histidine | cytosol | 3.4.11.23 | ERR1022311.contigs.RAST.CDS.1688 or ERR1022311.contigs.RAST.CDS.1602 or ERR1022311.contigs.RAST.CDS.1364 | -
ALALEU1c: Hydrolysis of L-alanyl-L-leucine | L-alanyl-L-leucine + H2O <=> L-alanine + L-leucine | cytosol | 3.4.11.23 | ERR1022311.contigs.RAST.CDS.1688 or ERR1022311.contigs.RAST.CDS.1602 or ERR1022311.contigs.RAST.CDS.1364 | -
ALATHR1c: Hydrolysis of L-alanyl-L-threonine | L-alanyl-L-threonine + H2O <=> L-alanine + L-threonine | cytosol | 3.4.11.23 | ERR1022311.contigs.RAST.CDS.1688 or ERR1022311.contigs.RAST.CDS.1602 or ERR1022311.contigs.RAST.CDS.1364 | -
METALA1c: Hydrolysis of L-methionyl-L-alanine | H2O + L-methionyl-L-alanine <=> L-alanine + L-methionine | cytosol | 3.4.11.23 | ERR1022311.contigs.RAST.CDS.1688 or ERR1022311.contigs.RAST.CDS.1602 or ERR1022311.contigs.RAST.CDS.1364 | -
GLYMET1c: Hydrolysis of Glycyl-L-methionine | Glycyl-L-methionine + H2O <=> Glycine + L-methionine | cytosol | 3.4.11.23 | ERR1022311.contigs.RAST.CDS.1688 or ERR1022311.contigs.RAST.CDS.1602 or ERR1022311.contigs.RAST.CDS.1364 | -
GLYASN1c: Hydrolysis of Glycyl-L-asparagine | Glycyl-L-asparagine + H2O <=> L-asparagine + Glycine | cytosol | 3.4.11.23 | ERR1022311.contigs.RAST.CDS.1688 or ERR1022311.contigs.RAST.CDS.1602 or ERR1022311.contigs.RAST.CDS.1364 | -
GLYASP1c: Hydrolysis of Glycyl-L-aspartate | Glycyl-L-aspartate + H2O <=> L-aspartate + Glycine | cytosol | 3.4.11.23 | ERR1022311.contigs.RAST.CDS.1688 or ERR1022311.contigs.RAST.CDS.1602 or ERR1022311.contigs.RAST.CDS.1364 | -
GLYGLN1c: Hydrolysis of Glycyl-L-glutamine | Glycyl-L-glutamine + H2O <=> L-glutamine + Glycine | cytosol | 3.4.11.23 | ERR1022311.contigs.RAST.CDS.1688 or ERR1022311.contigs.RAST.CDS.1602 or ERR1022311.contigs.RAST.CDS.1364 | -
GLYGLU1c: Hydrolysis of Glycyl-L-glutamate | Glycyl-L-glutamate + H2O <=> L-glutamate + Glycine | cytosol | 3.4.11.23 | ERR1022311.contigs.RAST.CDS.1688 or ERR1022311.contigs.RAST.CDS.1602 or ERR1022311.contigs.RAST.CDS.1364 | -
GLYLEUHYDROc: Hydrolysis of Glycylleucine | Glycylleucine + H2O <=> Glycine + L-leucine | cytosol | 3.4.11.2 | ERR1022311.contigs.RAST.CDS.1688 or ERR1022311.contigs.RAST.CDS.1602 or ERR1022311.contigs.RAST.CDS.1364 | -
GLYPHEHYc: Hydrolysis of Glycylphenylalanine | Glycylphenylalanine + H2O <=> Glycine + L-phenylalanine | cytosol | 3.4.11.2 | ERR1022311.contigs.RAST.CDS.1688 or ERR1022311.contigs.RAST.CDS.1602 or ERR1022311.contigs.RAST.CDS.1364 | -
GLYPROPRO1c: Hydrolysis of Prolylglycine | Glycylproline + H2O <=> Glycine + L-proline | cytosol | 3.4.13.18 | ERR1022311.contigs.RAST.CDS.1688 or ERR1022311.contigs.RAST.CDS.1602 or ERR1022311.contigs.RAST.CDS.1364 | -
GLYTYR1c: Hydrolysis of Glycyl-L-tyrosine | Glycyl-L-tyrosine + H2O <=> Glycine + L-tyrosine | cytosol | 3.4.11.23 | ERR1022311.contigs.RAST.CDS.1688 or ERR1022311.contigs.RAST.CDS.1602 or ERR1022311.contigs.RAST.CDS.1364 | -
AMPTASEGC: Gly-Cys aminopeptidase | Gly-Cys + H2O => L-cysteine + Glycine | cytosol | - | ERR1022311.contigs.RAST.CDS.1688 or ERR1022311.contigs.RAST.CDS.1602 or ERR1022311.contigs.RAST.CDS.1364 | -

Genes: ERR1022311.contigs.RAST.CDS.1688, ERR1022311.contigs.RAST.CDS.1602, ERR1022311.contigs.RAST.CDS.1364